A KEGG organism pathway
Organism: Janthinobacterium sp. B9-8 (Prokaryotes > Bacteria > Betaproteobacteria > Janthinobacterium) (part 2 of 3)
Genes are placed on KEGG's reference pathway by orthology. The organism may not use every step.

Reaction sequence 16 (genes listed for only part of it)
3) 2-C-Methyl-D-erythritol 4-phosphate <=> 4-(Cytidine 5'-diphospho)-2-C-methyl-D-erythritol. 2-C-Methyl-D-erythritol 4-phosphate + CTP <=> 4-(Cytidine 5'-diphospho)-2-C-methyl-D-erythritol + Diphosphate (R05633, EC 2.7.7.60). Catalysed by 2-C-methyl-D-erythritol 4-phosphate cytidylyltransferase: VN23_14470.
4) 4-(Cytidine 5'-diphospho)-2-C-methyl-D-erythritol <=> 2-Phospho-4-(cytidine 5'-diphospho)-2-C-methyl-D-erythritol. 4-(Cytidine 5'-diphospho)-2-C-methyl-D-erythritol + ATP <=> 2-Phospho-4-(cytidine 5'-diphospho)-2-C-methyl-D-erythritol + ADP (R05634, EC 2.7.1.148). Catalysed by 4-diphosphocytidyl-2-C-methyl-D-erythritol kinase: ipk (VN23_17600).
5) 2-Phospho-4-(cytidine 5'-diphospho)-2-C-methyl-D-erythritol <=> 2-C-Methyl-D-erythritol 2,4-cyclodiphosphate. 2-Phospho-4-(cytidine 5'-diphospho)-2-C-methyl-D-erythritol <=> 2-C-Methyl-D-erythritol 2,4-cyclodiphosphate + CMP (R05637, EC 4.6.1.12). Catalysed by 2-C-methyl-D-erythritol 2,4-cyclodiphosphate synthase: VN23_14465.
6) 2-C-Methyl-D-erythritol 2,4-cyclodiphosphate <=> 1-Hydroxy-2-methyl-2-butenyl 4-diphosphate. 2-C-Methyl-D-erythritol 2,4-cyclodiphosphate + 2 Reduced ferredoxin <=> 1-Hydroxy-2-methyl-2-butenyl 4-diphosphate + H2O + 2 Oxidized ferredoxin (R08689, EC 1.17.7.1). Catalysed by (E)-4-hydroxy-3-methylbut-2-enyl-diphosphate synthase: ispG (VN23_04625). Alternatively: 1-Hydroxy-2-methyl-2-butenyl 4-diphosphate + H2O + Oxidized flavodoxin <=> 2-C-Methyl-D-erythritol 2,4-cyclodiphosphate + Reduced flavodoxin (R10859, EC 1.17.7.3). Catalysed by (E)-4-hydroxy-3-methylbut-2-enyl-diphosphate synthase: ispG.
7) 1-Hydroxy-2-methyl-2-butenyl 4-diphosphate <=> Isopentenyl diphosphate. 1-Hydroxy-2-methyl-2-butenyl 4-diphosphate + 2 Reduced ferredoxin + 2 H+ <=> Isopentenyl diphosphate + 2 Oxidized ferredoxin + H2O (R05884, EC 1.17.7.4). Catalysed by 4-hydroxy-3-methylbut-2-en-1-yl diphosphate reductase: ispH (VN23_05040).
8) Isopentenyl diphosphate <=> Dimethylallyl diphosphate. Reaction R01123. No gene is listed for this step.

Reaction sequence 17 (genes listed for only part of it)
1) L-Aspartate <=> 4-Phospho-L-aspartate. Reaction R00480 (VN23_01270), as in step 1 of reaction sequence 10.
2) 4-Phospho-L-aspartate <=> L-Aspartate 4-semialdehyde. Reaction R02291 (VN23_03890, VN23_18870), as in step 2 of reaction sequence 10.
3) L-Aspartate 4-semialdehyde <=> (2S,4S)-4-Hydroxy-2,3,4,5-tetrahydrodipicolinate. L-Aspartate 4-semialdehyde + Pyruvate <=> (2S,4S)-4-Hydroxy-2,3,4,5-tetrahydrodipicolinate + H2O (R10147, EC 4.3.3.7). Catalysed by 4-hydroxy-tetrahydrodipicolinate synthase: VN23_03515.
4) (2S,4S)-4-Hydroxy-2,3,4,5-tetrahydrodipicolinate <=> 2,3,4,5-Tetrahydrodipicolinate. 2,3,4,5-Tetrahydrodipicolinate + NAD+ + H2O <=> (2S,4S)-4-Hydroxy-2,3,4,5-tetrahydrodipicolinate + NADH + H+ (R04198, EC 1.17.1.8). Catalysed by 4-hydroxy-tetrahydrodipicolinate reductase: VN23_01780. Alternatively: 2,3,4,5-Tetrahydrodipicolinate + NADP+ + H2O <=> (2S,4S)-4-Hydroxy-2,3,4,5-tetrahydrodipicolinate + NADPH + H+ (R04199, EC 1.17.1.8). Catalysed by 4-hydroxy-tetrahydrodipicolinate reductase: VN23_01780.
5) 2,3,4,5-Tetrahydrodipicolinate <=> LL-2,6-Diaminoheptanedioate. Reaction R07613. No gene is listed for this step.
6) LL-2,6-Diaminoheptanedioate <=> meso-2,6-Diaminoheptanedioate (R02735, EC 5.1.1.7). Catalysed by diaminopimelate epimerase: VN23_15730.
7) meso-2,6-Diaminoheptanedioate <=> L-Lysine. meso-2,6-Diaminoheptanedioate <=> L-Lysine + CO2 (R00451, EC 4.1.1.20). Catalysed by diaminopimelate decarboxylase: VN23_13190.

Reaction sequence 18 (genes listed for only part of it)
1) D-Ribulose 1,5-bisphosphate <=> 2-Phosphoglycolate + 3-Phospho-D-glycerate. Reaction R03140. No gene is listed for this step.
2) 2-Phosphoglycolate <=> Glycolate. 2-Phosphoglycolate + H2O <=> Glycolate + Orthophosphate (R01334, EC 3.1.3.18). Catalysed by phosphoglycolate phosphatase: VN23_03155, VN23_05785.
3) Glycolate + Oxygen <=> Glyoxylate + Hydrogen peroxide. Reaction R00475. No gene is listed for this step.
4) Hydrogen peroxide <=> Oxygen. 2 Hydrogen peroxide <=> Oxygen + 2 H2O (R00009, EC 1.11.1.6). Catalysed by catalase: VN23_10570, VN23_11175.
5) From the product of step 3: Glyoxylate + L-Glutamate <=> 2-Oxoglutarate + Glycine. Glycine + 2-Oxoglutarate <=> Glyoxylate + L-Glutamate (R00372, EC 2.6.1.44, 2.6.1.-). Catalysed by alanine-glyoxylate transaminase / serine-glyoxylate transaminase / serine-pyruvate transaminase: VN23_05195; 2-aminoadipate transaminase: VN23_07330.
* Alternative to step 5: Glyoxylate => Glycine. L-Alanine + Glyoxylate <=> Pyruvate + Glycine (R00369, EC 2.6.1.44, 2.6.1.-). Catalysed by alanine-glyoxylate transaminase / serine-glyoxylate transaminase / serine-pyruvate transaminase: VN23_05195; 2-aminoadipate transaminase: VN23_07330.
6) Glycine <=> L-Serine. 5,10-Methylenetetrahydrofolate + Glycine + H2O <=> Tetrahydrofolate + L-Serine (R00945, EC 2.1.2.1). Catalysed by glycine hydroxymethyltransferase: glyA (VN23_07210).
7) L-Serine + Glyoxylate <=> Hydroxypyruvate + Glycine (R00588, EC 2.6.1.45). Catalysed by alanine-glyoxylate transaminase / serine-glyoxylate transaminase / serine-pyruvate transaminase: VN23_05195.
8) Hydroxypyruvate <=> D-Glycerate. D-Glycerate + NAD+ <=> Hydroxypyruvate + NADH + H+ (R01388, EC 1.1.1.29). Catalysed by glycerate dehydrogenase: VN23_08660.
9) D-Glycerate <=> 3-Phospho-D-glycerate. Reaction R01514. No gene is listed for this step.
10) From the product of step 7: Glycine <=> Ammonia. Glycine + Tetrahydrofolate + NAD+ <=> 5,10-Methylenetetrahydrofolate + Ammonia + CO2 + NADH + H+ (R01221, EC 1.4.1.27). Catalysed by glycine cleavage system P protein (glycine dehydrogenase): VN23_02910; dihydrolipoyl dehydrogenase: VN23_00820, VN23_10055; glycine cleavage system T protein (aminomethyltransferase): VN23_02920; glycine cleavage system H protein: VN23_02915.

Reaction sequence 19 (genes listed for only part of it)
1) Ammonia <=> L-Glutamine. ATP + L-Glutamate + Ammonia <=> ADP + Orthophosphate + L-Glutamine (R00253, EC 6.3.1.2). Catalysed by glutamine synthetase: VN23_00225, VN23_19035, glnA (VN23_21155).
2) L-Glutamine <=> Carbamoyl phosphate. 2 ATP + L-Glutamine + HCO3- + H2O <=> 2 ADP + Orthophosphate + L-Glutamate + Carbamoyl phosphate (R00575, EC 6.3.5.5). Catalysed by carbamoyl-phosphate synthase large subunit: carB (VN23_13150); carbamoyl-phosphate synthase small subunit: VN23_13155.
3) Carbamoyl phosphate <=> L-Citrulline. Carbamoyl phosphate + L-Ornithine <=> Orthophosphate + L-Citrulline (R01398, EC 2.1.3.3). Catalysed by ornithine carbamoyltransferase: VN23_09715, VN23_19080.
4) L-Citrulline <=> N-(L-Arginino)succinate. ATP + L-Citrulline + L-Aspartate <=> AMP + Diphosphate + N-(L-Arginino)succinate (R01954, EC 6.3.4.5). Catalysed by argininosuccinate synthase: VN23_09725.
5) N-(L-Arginino)succinate <=> L-Arginine. N-(L-Arginino)succinate <=> Fumarate + L-Arginine (R01086, EC 4.3.2.1). Catalysed by argininosuccinate lyase: VN23_17510.
6) L-Arginine <=> CO2 + Ammonia. Reaction R13308. No gene is listed for this step.

Reaction sequence 20 (genes listed for only part of it)
1) L-Valine <=> 3-Methyl-2-oxobutanoic acid. Reaction R01214 (VN23_10795), as in step 5 of reaction sequence 2.
2) 3-Methyl-2-oxobutanoic acid <=> 2-Dehydropantoate. 5,10-Methylenetetrahydrofolate + 3-Methyl-2-oxobutanoic acid + H2O <=> Tetrahydrofolate + 2-Dehydropantoate (R01226, EC 2.1.2.11). Catalysed by 3-methyl-2-oxobutanoate hydroxymethyltransferase: panB (VN23_00070).
3) 2-Dehydropantoate <=> (R)-Pantoate. Reaction R02472. No gene is listed for this step.
4) New starting compound: L-Aspartate <=> beta-Alanine. L-Aspartate <=> beta-Alanine + CO2 (R00489, EC 4.1.1.11). Catalysed by aspartate 1-decarboxylase: VN23_00205.
5) (R)-Pantoate + beta-Alanine <=> Pantothenate. ATP + (R)-Pantoate + beta-Alanine <=> AMP + Diphosphate + Pantothenate (R02473, EC 6.3.2.1). Catalysed by pantoate--beta-alanine ligase: VN23_00065.

Reaction sequence 21 (genes listed for only part of it)
1) D-Glucose 1-phosphate <=> ADP-glucose. ATP + D-Glucose 1-phosphate <=> Diphosphate + ADP-glucose (R00948, EC 2.7.7.27). Catalysed by glucose-1-phosphate adenylyltransferase: glgC (VN23_10525).
2) ADP-glucose <=> Amylose. ADP-glucose + Amylose <=> ADP + Amylose (R02421, EC 2.4.1.21). Catalysed by starch synthase: VN23_10520.
3) Amylose <=> Starch (R02110, EC 2.4.1.18). Catalysed by 1,4-alpha-glucan branching enzyme: VN23_11320.
4) Starch <=> Maltodextrin. Reaction R11261. No gene is listed for this step.
5) Maltodextrin <=> 1-alpha-D-[(1->4)-alpha-D-Glucosyl](n-1)-alpha-D-glucopyranoside. Reaction R01824. No gene is listed for this step.
6) 1-alpha-D-[(1->4)-alpha-D-Glucosyl](n-1)-alpha-D-glucopyranoside <=> alpha,alpha-Trehalose. Reaction R11256. No gene is listed for this step.

Reaction sequence 22 (genes listed for only part of it)
1) Dimethylallyl diphosphate + Isopentenyl diphosphate <=> Geranyl diphosphate. Dimethylallyl diphosphate + Isopentenyl diphosphate <=> Diphosphate + Geranyl diphosphate (R01658, EC 2.5.1.1). Catalysed by farnesyl diphosphate synthase: VN23_00945.
2) Geranyl diphosphate + Isopentenyl diphosphate <=> trans,trans-Farnesyl diphosphate. Geranyl diphosphate + Isopentenyl diphosphate <=> Diphosphate + trans,trans-Farnesyl diphosphate (R02003, EC 2.5.1.10). Catalysed by farnesyl diphosphate synthase: VN23_00945.
3) trans,trans-Farnesyl diphosphate + Isopentenyl diphosphate <=> Geranylgeranyl diphosphate. Reaction R02061. No gene is listed for this step.

Further reactions
* Delta7-Avenasterol <=> 5-Dehydroavenasterol. Delta7-Avenasterol + 2 Ferrocytochrome b5 + Oxygen + 2 H+ <=> 5-Dehydroavenasterol + 2 Ferricytochrome b5 + 2 H2O (R07486, EC 1.14.19.20). Catalysed by Delta7-sterol 5-desaturase: VN23_05000.
* Episterol <=> 5-Dehydroepisterol. Episterol + 2 Ferrocytochrome b5 + Oxygen + 2 H+ <=> 5-Dehydroepisterol + 2 Ferricytochrome b5 + 2 H2O (R07491, EC 1.14.19.20). Catalysed by Delta7-sterol 5-desaturase: VN23_05000.
* 3-Oxo-OPC8-CoA <=> OPC6-CoA. OPC6-CoA + Acetyl-CoA <=> CoA + 3-Oxo-OPC8-CoA (R07891, EC 2.3.1.16). Catalysed by acetyl-CoA acyltransferase: VN23_08625.
* 3-Oxo-OPC6-CoA <=> OPC4-CoA. OPC4-CoA + Acetyl-CoA <=> CoA + 3-Oxo-OPC6-CoA (R07895, EC 2.3.1.16). Catalysed by acetyl-CoA acyltransferase: VN23_08625.
* 3-Oxo-OPC4-CoA <=> (+)-7-Isojasmonic acid CoA. (+)-7-Isojasmonic acid CoA + Acetyl-CoA <=> CoA + 3-Oxo-OPC4-CoA (R07899, EC 2.3.1.16). Catalysed by acetyl-CoA acyltransferase: VN23_08625.
* Geranylgeranyl diphosphate <=> Prephytoene diphosphate. 2 Geranylgeranyl diphosphate <=> Diphosphate + Prephytoene diphosphate (R02065, EC 2.5.1.32). Catalysed by 15-cis-phytoene synthase: VN23_03930.
* Prephytoene diphosphate <=> 15-cis-Phytoene. Prephytoene diphosphate <=> Diphosphate + 15-cis-Phytoene (R04218, EC 2.5.1.32). Catalysed by 15-cis-phytoene synthase: VN23_03930.
* Acetyl-CoA <=> Acetoacetyl-CoA. 2 Acetyl-CoA <=> CoA + Acetoacetyl-CoA (R00238, EC 2.3.1.16, 2.3.1.9). Catalysed by acetyl-CoA C-acetyltransferase: VN23_01070; acetyl-CoA acyltransferase: VN23_08625.
* trans-Anhydromevalonate 5-phosphate <=> Isopentenyl phosphate. trans-Anhydromevalonate 5-phosphate <=> Isopentenyl phosphate + CO2 (R12895, EC 4.1.1.126). Catalysed by flavin prenyltransferase: VN23_18750.
* (5S,6S)-6-Amino-5-hydroxycyclohexa-1,3-diene-1-carboxylate <=> (1R,6S)-6-Amino-5-oxocyclohex-2-ene-1-carboxylate (R09707, EC 5.3.3.17). Catalysed by trans-2,3-dihydro-3-hydroxyanthranilate isomerase: VN23_00085, VN23_13765.
* Chorismate <=> Isochorismate (R01717, EC 5.4.4.2). Catalysed by isochorismate synthase: VN23_17120.
* Demethylmenaquinol <=> Menaquinol. Demethylmenaquinol + S-Adenosyl-L-methionine <=> Menaquinol + S-Adenosyl-L-homocysteine (R09736, EC 2.1.1.163). Catalysed by demethylmenaquinone methyltransferase / 2-methoxy-6-polyprenyl-1,4-benzoquinol methylase: VN23_13780.
* D-Fructose 6-phosphate <=> D-Mannose 6-phosphate. D-Mannose 6-phosphate <=> D-Fructose 6-phosphate (R00772, EC 5.3.1.8). Catalysed by mannose-1-phosphate guanylyltransferase / mannose-6-phosphate isomerase: VN23_20545.
* D-Mannose 6-phosphate <=> D-Mannose 1-phosphate (R01818, EC 5.4.2.8). Catalysed by phosphomannomutase: VN23_20555; phosphomannomutase / phosphoglucomutase: VN23_00900.
* D-Mannose 1-phosphate <=> GDP-mannose. GTP + D-Mannose 1-phosphate <=> Diphosphate + GDP-mannose (R00885, EC 2.7.7.13). Catalysed by mannose-1-phosphate guanylyltransferase / mannose-6-phosphate isomerase: VN23_20545.
* Anthraniloyl-CoA <=> 2-Methylquinolin-4-ol. Anthraniloyl-CoA + 2 Malonyl-CoA <=> 2-Methylquinolin-4-ol + 3 CO2 + 3 CoA (R12049, EC 2.3.1.-). Catalysed by acyl carrier protein: VN23_07105, VN23_07110, VN23_14910.
* Indoleglycerol phosphate <=> Indole. Indoleglycerol phosphate <=> Indole + D-Glyceraldehyde 3-phosphate (R02340, EC 4.2.1.20). Catalysed by tryptophan synthase alpha chain: VN23_06815; tryptophan synthase beta chain: VN23_06820.
* L-Methionine <=> S-Adenosyl-L-methionine. Orthophosphate + Diphosphate + S-Adenosyl-L-methionine <=> ATP + L-Methionine + H2O (R00177, EC 2.5.1.6). Catalysed by S-adenosylmethionine synthetase: VN23_19935.
* L-4-Hydroxyphenylglycine + L-Arginine + L-Serine <=> Nocardicin G. 5 ATP + 3 L-4-Hydroxyphenylglycine + L-Arginine + L-Serine + H2O <=> 5 AMP + 5 Diphosphate + Nocardicin G + L-4-Hydroxyphenylglycyl-L-arginine (R10880). Catalysed by MbtH protein: VN23_17095.
* L-Tryptophan <=> Tryptamine. L-Tryptophan <=> Tryptamine + CO2 (R00685, EC 4.1.1.105, 4.1.1.28). Catalysed by aromatic-L-amino-acid/L-tryptophan decarboxylase: VN23_05210.
* IPA imine <=> Protodeoxyviolaceinic acid. 2 IPA imine <=> Protodeoxyviolaceinic acid (R11131). Catalysed by violacein biosynthesis protein VioE: VN23_19115.
* Prephenate <=> L-Arogenate. Oxaloacetate + L-Arogenate <=> L-Aspartate + Prephenate (R01731, EC 2.6.1.57). Catalysed by aromatic-amino-acid transaminase: VN23_15140.
* L-Arogenate <=> L-Phenylalanine. L-Arogenate <=> L-Phenylalanine + H2O + CO2 (R00691, EC 4.2.1.51). Catalysed by chorismate mutase / prephenate dehydratase: VN23_04285.
* L-Glutamate + L-Cysteine => gamma-L-Glutamyl-L-cysteine. ATP + L-Glutamate + L-Cysteine <=> ADP + Orthophosphate + gamma-L-Glutamyl-L-cysteine (R00894, EC 6.3.2.2). Catalysed by glutamate---cysteine ligase: VN23_19975.
* trans,trans-Farnesyl diphosphate <=> di-trans,poly-cis-Undecaprenyl diphosphate. trans,trans-Farnesyl diphosphate + 8 Isopentenyl diphosphate <=> di-trans,poly-cis-Undecaprenyl diphosphate + 8 Diphosphate (R06447, EC 2.5.1.31). Catalysed by undecaprenyl diphosphate synthase: VN23_05930.
* trans,trans-Farnesyl diphosphate <=> all-trans-Octaprenyl diphosphate. trans,trans-Farnesyl diphosphate + 5 Isopentenyl diphosphate <=> all-trans-Octaprenyl diphosphate + 5 Diphosphate (R09248, EC 2.5.1.90). Catalysed by octaprenyl-diphosphate synthase: VN23_14585.
* S-Farnesyl protein <=> Protein C-terminal S-farnesyl-L-cysteine. S-Farnesyl protein + H2O <=> Protein C-terminal S-farnesyl-L-cysteine + Peptide (R09845, EC 3.4.24.84). Catalysed by STE24 endopeptidase: VN23_13260.
* Acyl-carrier protein + Malonyl-CoA <=> Malonyl-[acyl-carrier protein]. Malonyl-CoA + Acyl-carrier protein <=> CoA + Malonyl-[acyl-carrier protein] (R01626, EC 2.3.1.39). Catalysed by [acyl-carrier-protein] S-malonyltransferase: VN23_14920.
* Acetyl-CoA <=> Malonyl-CoA. ATP + Acetyl-CoA + HCO3- <=> ADP + Orthophosphate + Malonyl-CoA (R00742, EC 6.4.1.2). Catalysed by acetyl-CoA carboxylase, biotin carboxylase subunit: VN23_01320; acetyl-CoA carboxylase carboxyl transferase subunit alpha: VN23_08510; acetyl-CoA carboxylase carboxyl transferase subunit beta: VN23_06810; acetyl-CoA carboxylase biotin carboxyl carrier protein: VN23_01325.
* Acetate <=> Acetyl-CoA. ATP + Acetate + CoA <=> AMP + Diphosphate + Acetyl-CoA (R00235, EC 6.2.1.1). Catalysed by acetyl-CoA synthetase: VN23_20665.
* Propanoyl-CoA + Acetyl-CoA <=> 2-Methylacetoacetyl-CoA. Propanoyl-CoA + Acetyl-CoA <=> CoA + 2-Methylacetoacetyl-CoA (R00927, EC 2.3.1.16). Catalysed by acetyl-CoA acyltransferase: VN23_08625.
* Acetaldehyde <=> Acetate. Acetaldehyde + NADP+ + H2O <=> Acetate + NADPH + H+ (R00711, EC 1.2.1.-). Catalysed by aldehyde dehydrogenase: VN23_14025.
* Malonyl-CoA <=> Dodecanoyl-[acyl-carrier protein]. Malonyl-CoA + Acetyl-CoA <=> Dodecanoyl-[acyl-carrier protein] (R11671). Catalysed by 3-oxoacyl-[acyl-carrier protein] reductase: fabG (VN23_07180), VN23_09705, fabG (VN23_14915); enoyl-[acyl-carrier protein] reductase I: VN23_00645, VN23_16410; [acyl-carrier-protein] S-malonyltransferase: VN23_14920.
* Pyruvate <=> Phosphoenolpyruvate. ATP + Pyruvate + H2O <=> AMP + Phosphoenolpyruvate + Orthophosphate (R00199, EC 2.7.9.2). Catalysed by pyruvate, water dikinase: VN23_07895.
* Pyruvate <=> Phosphoenolpyruvate. ATP + Pyruvate <=> ADP + Phosphoenolpyruvate (R00200, EC 2.7.1.40). Catalysed by pyruvate kinase: VN23_14970.
* Pyruvate <=> Acetyl-CoA. Pyruvate + CoA + NAD+ <=> Acetyl-CoA + CO2 + NADH + H+ (R00209, EC 1.2.1.104). Catalysed by pyruvate dehydrogenase E1 component: aceE (VN23_00830); dihydrolipoyl dehydrogenase: VN23_00820, VN23_10055; pyruvate dehydrogenase E2 component (dihydrolipoyllysine-residue acetyltransferase): VN23_00825.
* 4-Coumarate <=> 4-Hydroxystyrene. 4-Coumarate <=> 4-Hydroxystyrene + CO2 (R02952, EC 4.1.1.102). Catalysed by flavin prenyltransferase: VN23_18750.
* 3,4-Dihydroxy-L-phenylalanine <=> Dopamine. 3,4-Dihydroxy-L-phenylalanine <=> Dopamine + CO2 (R02080, EC 4.1.1.28). Catalysed by aromatic-L-amino-acid/L-tryptophan decarboxylase: VN23_05210.
* L-Tyrosine <=> 3-(4-Hydroxyphenyl)pyruvate. L-Tyrosine + 2-Oxoglutarate <=> 3-(4-Hydroxyphenyl)pyruvate + L-Glutamate (R00734, EC 2.6.1.57, 2.6.1.9). Catalysed by histidinol-phosphate aminotransferase: VN23_04295, VN23_11135; aromatic-amino-acid transaminase: VN23_15140.
* L-Tyrosine <=> Tyramine. L-Tyrosine <=> Tyramine + CO2 (R00736, EC 4.1.1.28). Catalysed by aromatic-L-amino-acid/L-tryptophan decarboxylase: VN23_05210.
* Dimethylallyl diphosphate <=> tRNA containing 6-isopentenyladenosine. Dimethylallyl diphosphate + tRNA adenine <=> Diphosphate + tRNA containing 6-isopentenyladenosine (R01122, EC 2.5.1.75). Catalysed by tRNA dimethylallyltransferase: VN23_11000.
* Dimethylallyl diphosphate <=> 1-Hydroxy-2-methyl-2-butenyl 4-diphosphate. Dimethylallyl diphosphate + 2 Oxidized ferredoxin + H2O <=> 1-Hydroxy-2-methyl-2-butenyl 4-diphosphate + 2 Reduced ferredoxin + 2 H+ (R08210, EC 1.17.7.4). Catalysed by 4-hydroxy-3-methylbut-2-en-1-yl diphosphate reductase: ispH.
* Menaquinone <=> Menaquinol. Menaquinone + H+ + NADH <=> Menaquinol + NAD+ (R02964, EC 1.6.5.2). Catalysed by NAD(P)H dehydrogenase (quinone): VN23_09915; NAD(P)H dehydrogenase (quinone): VN23_01470, VN23_19265.
* Isochorismate <=> (2S,3S)-2,3-Dihydro-2,3-dihydroxybenzoate. Isochorismate + H2O <=> (2S,3S)-2,3-Dihydro-2,3-dihydroxybenzoate + Pyruvate (R03037, EC 3.3.2.1). Catalysed by bifunctional isochorismate lyase / aryl carrier protein: VN23_17110.
* (2S,3S)-2,3-Dihydro-2,3-dihydroxybenzoate <=> 2,3-Dihydroxybenzoate. (2S,3S)-2,3-Dihydro-2,3-dihydroxybenzoate + NAD+ <=> 2,3-Dihydroxybenzoate + NADH + H+ (R01505, EC 1.3.1.28). Catalysed by 2,3-dihydro-2,3-dihydroxybenzoate dehydrogenase: VN23_17060.
* 2,3-Dihydroxybenzoate <=> Enterochelin. 6 ATP + 3 2,3-Dihydroxybenzoate + 3 L-Serine <=> Enterochelin + 6 AMP + 6 Diphosphate (R07644, EC 6.3.2.14). Catalysed by bifunctional isochorismate lyase / aryl carrier protein: VN23_17110; 2,3-dihydroxybenzoate---[aryl-carrier protein] ligase: entE (VN23_17115).
* Phylloquinol <=> Phylloquinone. Phylloquinone + NADH + H+ <=> Phylloquinol + NAD+ (R03816, EC 1.6.5.2). Catalysed by NAD(P)H dehydrogenase (quinone): VN23_09915; NAD(P)H dehydrogenase (quinone): VN23_01470, VN23_19265.
* L-Valine <=> 3-Methyl-2-oxobutanoic acid. L-Valine + Pyruvate <=> 3-Methyl-2-oxobutanoic acid + L-Alanine (R01215, EC 2.6.1.66). Catalysed by alanine-synthesizing transaminase: VN23_11440.
* 2-Oxoglutarate <=> Succinyl-CoA. 2-Oxoglutarate + CoA + NAD+ <=> Succinyl-CoA + CO2 + NADH + H+ (R08549, EC 1.2.1.105). Catalysed by 2-oxoglutarate dehydrogenase E1 component: sucA (VN23_10065); dihydrolipoyl dehydrogenase: VN23_00820, VN23_10055; 2-oxoglutarate dehydrogenase E2 component (dihydrolipoamide succinyltransferase): VN23_10060.
* L-Glutamate <=> 2-Oxoglutarate. 2 L-Glutamate + NADP+ <=> L-Glutamine + 2-Oxoglutarate + NADPH + H+ (R00114, EC 1.4.1.13). Catalysed by glutamate synthase (NADPH) large chain: gltB (VN23_00260); glutamate synthase (NADPH) small chain: VN23_00265.
* L-Glutamate <=> L-Glutamyl 5-phosphate. ATP + L-Glutamate <=> ADP + L-Glutamyl 5-phosphate (R00239, EC 2.7.2.11). Catalysed by glutamate 5-kinase: VN23_16040.
* L-Glutamate <=> N-Acetyl-L-glutamate. Acetyl-CoA + L-Glutamate <=> CoA + N-Acetyl-L-glutamate (R00259, EC 2.3.1.1). Catalysed by glutamate N-acetyltransferase / amino-acid N-acetyltransferase: argJ (VN23_01995); amino-acid N-acetyltransferase: VN23_14180.
* N-Acetyl-L-glutamate <=> N-Acetyl-L-glutamate 5-phosphate. ATP + N-Acetyl-L-glutamate <=> ADP + N-Acetyl-L-glutamate 5-phosphate (R02649, EC 2.7.2.8). Catalysed by acetylglutamate kinase: VN23_14210.
* Uroporphyrinogen I <=> Coproporphyrinogen I. Uroporphyrinogen I <=> Coproporphyrinogen I + 4 CO2 (R04972, EC 4.1.1.37). Catalysed by uroporphyrinogen decarboxylase: VN23_09570.
* Heme <=> Heme O. Heme + H2O + trans,trans-Farnesyl diphosphate <=> Heme O + Diphosphate (R07411, EC 2.5.1.141). Catalysed by heme o synthase: VN23_16715.
* Heme O <=> Heme A. Heme O + H2O + 2 Acceptor <=> Heme A + 2 Reduced acceptor (R07412, EC 1.17.99.9). Catalysed by heme a synthase: VN23_16710.
* Heme <=> Biliverdin-IX-delta. Heme + 3 Reduced acceptor + 3 Oxygen <=> Biliverdin-IX-delta + CO + Fe2+ + 3 Acceptor + 3 H2O (R11816, EC 1.14.99.58). Catalysed by heme oxygenase (biliverdin-IX-beta and delta-forming): VN23_02205.
* 3-Phospho-D-glycerate <=> 3-Phospho-D-glyceroyl phosphate. ATP + 3-Phospho-D-glycerate <=> ADP + 3-Phospho-D-glyceroyl phosphate (R01512, EC 2.7.2.3). Catalysed by phosphoglycerate kinase: VN23_15910.
* 3-Phospho-D-glycerate <=> 3-Phosphonooxypyruvate. 3-Phospho-D-glycerate + NAD+ <=> 3-Phosphonooxypyruvate + NADH + H+ (R01513, EC 1.1.1.95). Catalysed by D-3-phosphoglycerate dehydrogenase / 2-oxoglutarate reductase: VN23_02905.
* L-Serine <=> Pyruvate. L-Serine <=> Pyruvate + Ammonia (R00220, EC 4.3.1.17, 4.3.1.19). Catalysed by L-serine dehydratase: VN23_03105, VN23_10895; threonine dehydratase: VN23_17155.
* L-Serine <=> O-Phospho-L-serine. O-Phospho-L-serine + H2O <=> L-Serine + Orthophosphate (R00582, EC 3.1.3.3). Catalysed by phosphoserine phosphatase: VN23_03730; phosphoserine / homoserine phosphotransferase: VN23_19055.
* O-Phospho-L-serine <=> 3-Phosphonooxypyruvate. O-Phospho-L-serine + 2-Oxoglutarate <=> 3-Phosphonooxypyruvate + L-Glutamate (R04173, EC 2.6.1.52). Catalysed by phosphoserine aminotransferase: VN23_04280.
* L-Serine <=> L-Cysteine. L-Serine + Hydrogen sulfide <=> L-Cysteine + H2O (R00891, EC 4.2.1.22). Catalysed by cystathionine beta-synthase: VN23_11255.
* L-Serine <=> L-Cystathionine. L-Serine + L-Homocysteine <=> L-Cystathionine + H2O (R01290, EC 4.2.1.22). Catalysed by cystathionine beta-synthase: VN23_11255.
* L-Cystathionine <=> L-Cysteine. L-Cystathionine + H2O <=> L-Cysteine + Ammonia + 2-Oxobutanoate (R01001, EC 4.4.1.1). Catalysed by cystathionine gamma-lyase: VN23_11250.
* L-Cystathionine <=> L-Homocysteine. L-Cystathionine + H2O <=> L-Homocysteine + Ammonia + Pyruvate (R01286, EC 4.4.1.13). Catalysed by cysteine-S-conjugate beta-lyase: VN23_11245.
* L-Homocysteine <=> L-Methionine. 5-Methyltetrahydrofolate + L-Homocysteine <=> Tetrahydrofolate + L-Methionine (R00946, EC 2.1.1.13). Catalysed by 5-methyltetrahydrofolate--homocysteine methyltransferase: metH (VN23_17025).
* 2-(2'-Methylthio)ethylmalic acid <=> 3-(2'-Methylthio)ethylmalic acid (R08620, EC 4.2.1.170). Catalysed by 3-isopropylmalate/(R)-2-methylmalate dehydratase large subunit: VN23_08590.
* 2-Oxo-5-methylthiopentanoic acid <=> Homomethionine. 2-Oxo-5-methylthiopentanoic acid + L-Amino acid <=> Homomethionine + 2-Oxo acid (R08622, EC 2.6.1.-). Catalysed by branched-chain amino acid aminotransferase: VN23_10795.
* L-Homocysteine <=> L-Methionine. 5-Methyltetrahydropteroyltri-L-glutamate + L-Homocysteine <=> Tetrahydropteroyltri-L-glutamate + L-Methionine (R04405, EC 2.1.1.14). Catalysed by 5-methyltetrahydropteroyltriglutamate--homocysteine methyltransferase: VN23_01600.

This pathway is Biosynthesis of secondary metabolites - Janthinobacterium sp. B9-8.
KEGG pathway jab01110
